# Cardiolipin Biosynthesis CL(18:2(9Z,12Z)/14:0/22:5(4Z,7Z,10Z,13Z,16Z)/22:5(7Z,10Z,13Z,16Z,19Z)) (SMP0294408, PW300036)

Organism: Mus musculus
Category: Metabolite Pathway / Metabolic
Propagated by homology from PW218485

## Summary
Cardiolipin (CL) is an important component of the inner mitochondrial membrane where it constitutes about 20% of the total lipid composition. It is essential for the optimal function of numerous enzymes that are involved in mitochondrial energy metabolism (Wikipedia). Cardiolipin biosynthesis occurs mainly in the mitochondria, but there also exists an alternative synthesis route for CDP-diacylglycerol that takes place in the endoplasmic reticulum. This second route may supplement this pathway. All membrane-localized enzymes are coloured dark green in the image. First, dihydroxyacetone phosphate (or glycerone phosphate) from glycolysis is used by the cytosolic enzyme glycerol-3-phosphate dehydrogenase [NAD(+)] to synthesize sn-glycerol 3-phosphate. Second, the mitochondrial outer membrane enzyme glycerol-3-phosphate acyltransferase esterifies an acyl-group to the sn-1 position of sn-glycerol 3-phosphate to form 1-acyl-sn-glycerol 3-phosphate (lysophosphatidic acid or LPA). Third, the enzyme 1-acyl-sn-glycerol-3-phosphate acyltransferase converts LPA into phosphatidic acid (PA or 1,2-diacyl-sn-glycerol 3-phosphate) by esterifying an acyl-group to the sn-2 position of the glycerol backbone. PA is then transferred to the inner mitochondrial membrane to continue cardiolipin synthesis. Fourth, magnesium-dependent phosphatidate cytidylyltransferase catalyzes the conversion of PA into CDP-diacylglycerol. Fifth, CDP-diacylglycerol--glycerol-3-phosphate 3-phosphatidyltransferase synthesizes phosphatidylglycerophosphate (PGP). Sixth, phosphatidylglycerophosphatase and protein-tyrosine phosphatase dephosphorylates PGP to form phosphatidylglycerol (PG). Last, cardiolipin synthase catalyzes the synthesis of cardiolipin by transferring a phosphatidyl group from a second CDP-diacylglycerol to PG. It requires a divalent metal cation cofactor.

## Proteins
Glycerol-3-phosphate dehydrogenase [NAD(+)], cytoplasmic (Gpd1, P13707); Glycerol-3-phosphate dehydrogenase [NAD(+)], cytoplasmic (Gpd1, Q5DTS5); 1-Acyl-sn-glycerol-3-phosphate acyltransferase epsilon (Agpat5, Q9D1E8); 1-acyl-sn-glycerol-3-phosphate acyltransferase epsilon (Agpat5, Q8CGN6); Phosphatidate cytidylyltransferase 2 (Cds2, Q99L43); Phosphatidate cytidylyltransferase 2 (Cds2, Q6NSU1); CDP-diacylglycerol--glycerol-3-phosphate 3-phosphatidyltransferase, mitochondrial (Pgs1, Q8BHF7); CDP-diacylglycerol--glycerol-3-phosphate 3-phosphatidyltransferase, mitochondrial (Pgs1, Q8R4R7); Phosphatidylglycerophosphatase and protein-tyrosine phosphatase 1 (Ptpmt1, Q66GT5); Phosphatidylglycerophosphatase and protein-tyrosine phosphatase 1 (Ptpmt1, Q9D622); Glycerol-3-phosphate acyltransferase; Cardiolipin synthase

## Genes in the diagram
Gpam, Crls1

## Metabolites
CDP-DG(22:5(4Z,7Z,10Z,13Z,16Z)/22:5(7Z,10Z,13Z,16Z,19Z)); Coenzyme A; Cytidine monophosphate; Cytidine triphosphate; Dihydroxyacetone phosphate; Glycerol 3-phosphate; Hydrogen Ion; Linoleoyl-CoA; LysoPA(18:2(9Z,12Z)/0:0); NAD; NADH; PA(18:2(9Z,12Z)/14:0); PG(16:0/16:0); Phosphate; Pyrophosphate; Tetradecanoyl-CoA ; Water

## Reactions among these elements
1. Dihydroxyacetone phosphate + NADH => Glycerol 3-phosphate + NAD; enzyme: Glycerol-3-phosphate dehydrogenase [NAD(+)], cytoplasmic (Gpd1)
2. Linoleoyl-CoA + Glycerol 3-phosphate => Coenzyme A + LysoPA(18:2(9Z,12Z)/0:0); enzyme: Glycerol-3-phosphate acyltransferase (Gpam), glycerol-3-phosphate acyltransferase

## References
PMID 3027100, PMID 3755721, PMID 3015943, PMID 1721057, PMID 16682971, PMID 16141072